One subsystem of 4_gapfilling_aucome (AuReMe/MeneVal), a genome-scale metabolic model of an organism or community that the file does not name: 8 reactions and 11 genes.

1. Acetylornithine aminotransferase
   2-oxoglutarate + N-acetyl-L-ornithine ⇌ N-acetyl-L-glutamate 5-semialdehyde + L-glutamate  (cytosol)
   Genes: (c2148) or (c4134)

2. N-acetyl-gamma-glutamyl-phosphate reductase
   N-acetyl-L-glutamate 5-semialdehyde + NADP+ + phosphate ⇌ H+ + N-acetylglutamyl-phosphate + NADPH  (cytosol)
   Genes: c4917

3. Acetylglutamate kinase
   N-acetyl-L-glutamate + ATP ⇌ N-acetylglutamyl-phosphate + ADP  (cytosol)
   Genes: c4918

4. Amino-acid acetyltransferase
   L-glutamate + acetyl-CoA ⇌ H+ + N-acetyl-L-glutamate + CoA  (cytosol)
   Genes: c3412

5. Carbamoyl-phosphate synthase
   2 ATP + hydrogencarbonate + L-glutamine + H2O → L-glutamate + carbamoyl phosphate + 2 ADP + phosphate + 2 H+  (cytosol)
   Genes: (c0040) or (c0041)

6. Acetylornithine deacetylase
   N-acetyl-L-citrulline + H2O → acetate + L-citrulline  (cytosol)
   Genes: c4916

7. Argininosuccinate synthase
   L-aspartate + ATP + L-citrulline → L-arginino-succinate + diphosphate + AMP + H+  (cytosol)
   Genes: c3929

8. Argininosuccinate lyase
   L-arginino-succinate ⇌ fumarate + L-arginine  (cytosol)
   Genes: (c4990) or (c4919)

Genes: c4918, c2148, c4134, c4990, c4919, c3929, c0040, c0041, c4917, c3412, c4916

Subsystem: L-arginine biosynthesis III (via N-acetyl-L-citrulline)